One subsystem of ModelinRefCondition_lipidX_c (bgoli/cbmpy-dev), a genome-scale metabolic model of an organism or community that the file does not name: 6 reactions.
The model file names no subsystems; reactions are grouped by the subsystem or pathway that their identifiers have in BiGG, VMH, KEGG or MetaCyc, so a group may be only a fragment of its pathway.

- H+ + L-Glutamate => CO2 + 4-Aminobutanoate in the cytosol. Glutamate Decarboxylase (EC 4.1.1.15), no gene assigned.
- H2O + Nicotinamide adenine dinucleotide phosphate + L-Glutamate <=> H+ + Nicotinamide adenine dinucleotide phosphate - reduced + 2-Oxoglutarate + Ammonium in the cytosol. glutamate dehydrogenase (NADP) (EC 1.4.1.13, 1.4.1.3, 1.4.1.4), no gene assigned.
- H+ + Nicotinamide adenine dinucleotide - reduced + 2-Oxoglutarate + L-Glutamine => Nicotinamide adenine dinucleotide + 2 L-Glutamate in the cytosol. glutamate synthase (NADH2) (EC 1.4.1.14), no gene assigned.
- ATP + L-Glutamate + Ammonium => ADP + H+ + Phosphate + L-Glutamine in the cytosol. glutamine synthetase (EC 6.3.1.2), no gene assigned.
- H2O + L-Glutamine => L-Glutamate + Ammonium in the cytosol. glutaminase (EC 1.4.1.13, 1.4.7.1, 3.5.1.2), no gene assigned.
- ATP + H2O + L-Glutamine + L-Glutamyl-tRNA(Gln) => ADP + H+ + Phosphate + L-Glutamate + L-Glutaminyl-tRNA(Gln) in the cytosol. glutamyl-tRNA(Gln) amidotransferase (EC 6.3.5.7), no gene assigned.

Subsystem: Glutamate metabolism